The Consensus Genome-Scale Metabolic Model of Yeast (uditakankananonononono/weird-11-ai-evolved-biofactories): Ubiquinone and other terpenoid-quinone biosynthesis
Organism: Saccharomyces cerevisiae S288C
12 reactions and 12 genes.

- 3-hexaprenyl-4-hydroxybenzoic acid + 0.5 oxygen => 3-hexaprenyl-4,5-dihydroxybenzoic acid in the cytoplasm. 3-hexaprenyl-4,5-dihydroxybenzoate hydroxylase, encoded by YAH1 or ARH1. PMID 15792955.
- 4-hydroxybenzoyl-CoA + H2O => 4-hydroxybenzoate + CoA + H+ in the mitochondrion. 4-hydroxybenzoate formation, no gene assigned. PMID 11583838.
- 4-hydroxybenzoate + hexaprenyl diphosphate => 3-hexaprenyl-4-hydroxybenzoic acid + diphosphate in the mitochondrion. hydroxybenzoate octaprenyltransferase (EC 2.5.1.39), encoded by COQ2.
- geranylgeranyl diphosphate + isopentenyl diphosphate => diphosphate + pentaprenyl diphosphate in the cytoplasm. geranylgeranyltranstransferase, no gene assigned. PMID 15792955.
- 3-hexaprenyl-4,5-dihydroxybenzoic acid + S-adenosyl-L-methionine => 3-hexaprenyl-4-hydroxy-5-methoxybenzoic acid + H+ + S-adenosyl-L-homocysteine in the mitochondrion. S-adenosyl-L-methionine:3-hexaprenyl-4,5-dihydroxylate O-methyltransferase (EC 1.14.13.-, 2.1.1.114, 2.1.1.201, 2.1.1.64, 2.7.-.-), encoded by COQ4 and COQ6 and COQ9 and COQ5 and COQ3 and CAT5. PMID 15792955.
- 3-hexaprenyl-4-hydroxy-5-methoxybenzoic acid + H+ => 2-hexaprenyl-6-methoxyphenol + CO2 in the mitochondrion. 3-hexaprenyl-4-hydroxy-5-methoxybenzoate decarboxylase, encoded by PAD1 and FDC1. PMID 15792955.
- 2-hexaprenyl-6-methoxyphenol + oxygen => 2-hexaprenyl-6-methoxy-1,4-benzoquinone + H2O in the mitochondrion. 2-hexaprenyl-6-methoxyphenol monooxygenase (EC 1.14.13.-, 2.1.1.114, 2.1.1.201, 2.1.1.64, 2.7.-.-), encoded by COQ4 and COQ6 and COQ9 and COQ5 and COQ3 and CAT5. PMID 15792955.
- 2-hexaprenyl-6-methoxy-1,4-benzoquinone + S-adenosyl-L-methionine => 2-hexaprenyl-6-methoxy-3-methyl-1,4-benzoquinone + H+ + S-adenosyl-L-homocysteine in the mitochondrion. 2-hexaprenyl-6-methoxy-1,4-benzoquinone methyltransferase (EC 1.14.13.-, 2.1.1.114, 2.1.1.201, 2.1.1.64, 2.7.-.-), encoded by COQ4 and COQ6 and COQ9 and COQ5 and COQ3 and CAT5. PMID 15792955.
- 2-hexaprenyl-6-methoxy-3-methyl-1,4-benzoquinone + H+ + NADH + oxygen => 2-hexaprenyl-5-hydroxy-6-methoxy-3-methyl-1,4-benzoquinone + H2O + NAD in the mitochondrion. quinone oxidoreductase (EC 1.14.13.-, 2.1.1.114, 2.1.1.201, 2.1.1.64, 2.7.-.-), encoded by COQ4 and COQ6 and COQ9 and COQ5 and COQ3 and CAT5.
- 2-hexaprenyl-5-hydroxy-6-methoxy-3-methyl-1,4-benzoquinone + H+ + S-adenosyl-L-methionine => S-adenosyl-L-homocysteine + ubiquinol-6 in the mitochondrion. hexaprenyldihydroxybenzoate methyltransferase (EC 1.14.13.-, 2.1.1.114, 2.1.1.201, 2.1.1.64, 2.7.-.-), encoded by COQ4 and COQ6 and COQ9 and COQ5 and COQ3 and CAT5.
- chorismate => 4-hydroxybenzoate + pyruvate in the cytoplasm. chorismate pyruvate lyase, no gene assigned.
- H+ + NADPH + 2 quinone <=> NADP(+) + 2 1,4-benzosemiquinone in the cytoplasm. NADPH2:quinone oxidoreductase (EC 1.6.5.5), encoded by ZTA1. added after new annotation (PR #142)